bile acid 7alpha-dehydroxylation in an organism or community that the file does not name
Subsystem of filtered-Reactions.tbl (DriesClose/Validation-PaRMMoSaHN), a genome-scale metabolic model of an organism or community that the file does not name. It holds 6 reactions and 5 genes.

1. 3alpha-Hydroxy-5beta-cholanate:NAD+ oxidoreductase (rxn02890_c0), EC 1.1.1.52
   NAD + Lithocholate <=> H+ + NADH + 3-Oxo-5beta-cholanate  (cytosol)
   Genes: KMAKEL_15475 or KMAKEL_20910

2. BAI3OXO-OXRED-RXN (rxn19220_c0), EC 1.3.1.115
   NAD + 3-dehydrocholoyl-CoA => H+ + NADH + 3-dehydro-delta4-choloyl-CoA  (cytosol)
   Genes: KMAKEL_20915 or KMAKEL_21550

3. 3-oxocholoyl-CoA 4-desaturase (rxn41945_c0), EC 1.3.1.115
   NAD + 3-dehydrochenodeoxycholoyl-CoA <=> H+ + NADH + 7alpha-hydroxy-3-oxochol-4-en-24-oyl-CoA  (cytosol)
   Genes: KMAKEL_20915 or KMAKEL_21550

4. rxn43871_c0, EC 1.3.1.114
   H+ + NADH + 12-alpha-hydroxy-3 oxochol-4-enoate => NAD + (5beta,12alpha)-12-hydroxy-3-oxocholan-24-oate  (cytosol)
   Genes: KMAKEL_19230

5. 3alpha-hydroxycholanate dehydrogenase (NAD+) utilizing DCA (rxn45097_c0)
   NAD + Deoxycholate <=> H+ + NADH + (5beta,12alpha)-12-hydroxy-3-oxocholan-24-oate  (cytosol)
   Genes: KMAKEL_15475 or KMAKEL_20910

6. 3-dehydro-bile acid Δ4,6-reductase (rxn90082_c0), EC 1.3.1.114
   H+ + NADH + 3-oxochol-4-en-24-oate-c0 => NAD + 3-Oxo-5beta-cholanate  (cytosol)
   Genes: KMAKEL_19230

Genes: KMAKEL_15475, KMAKEL_20910, KMAKEL_20915, KMAKEL_21550, KMAKEL_19230